515619.6.PATRIC.KEGGprot.bhi (csbl/cdifficile_diet_interactions): Pyruvate metabolism
Organism: an organism or community that the file does not name
8 reactions and 15 genes.
The model file names no subsystems; reactions are grouped by the subsystem or pathway that their identifiers have in BiGG, VMH, KEGG or MetaCyc, so a group may be only a fragment of its pathway.
Gene identifiers with a prefix, such as ere:EUBREC_1630, appear to be sequence matches in KEGG and can belong to other species.

- Oxaloacetate + H+ → Pyruvate + CO2 in the cytosol. Oxaloacetate Carboxy-Lyase (Pyruvate-Forming) (EC 1.1.1.38, 1.1.1.40, 4.1.1.112), encoded by ere:EUBREC_1630.
- NTP + Pyruvate ⇌ NDP + Phosphoenolpyruvate + H+ in the cytosol. NTP:pyruvate O2-phosphotransferase (EC 2.7.1.40), encoded by ere:EUBREC_3176.
- NAD + L-Malate ⇌ NADH + CO2 + Pyruvate in the cytosol. 'malic' enzyme (EC 1.1.1.38, 1.1.1.39), encoded by ere:EUBREC_1483.
- ATP + Phosphate + Pyruvate → PPi + AMP + Phosphoenolpyruvate + 2 H+ in the cytosol. Ppdk (EC 2.7.9.1), encoded by ere:EUBREC_1857.
- CoA + Pyruvate ⇌ Acetyl-CoA + Formate in the cytosol. Pyruvate Formate Lyase (EC 2.3.1.54), encoded by ere:EUBREC_0469.
- (R)-S-Lactoylglutathione ⇌ GSH + 2-Oxopropanal in the cytosol. (R)-S-Lactoylglutathione methylglyoxal-lyase (isomerizing) (EC 4.4.1.5), encoded by efc:EFAU004_01644 or ere:EUBREC_1411 or mhw:ACT01_03030 or bfd:NCTC4823_00626.
- H2O + (R)-S-Lactoylglutathione ⇌ D-Lactate + GSH + H+ in the cytosol. Glyoxalase Ii (EC 3.1.2.6), encoded by dbr:Deba_0965 or fgo:C4N16_06070 or haxi:HAALTHF_35130n or ere:EUBREC_2930 or paej:H70737_11670.
- H2O + Acetylphosphate → Phosphate + Acetate + H+ in the cytosol. Acylphosphatase (EC 3.6.1.7), encoded by ere:EUBREC_0200.

Genes: ere:EUBREC_1630, ere:EUBREC_3176, efc:EFAU004_01644, ere:EUBREC_1411, mhw:ACT01_03030, bfd:NCTC4823_00626, dbr:Deba_0965, fgo:C4N16_06070, haxi:HAALTHF_35130n, ere:EUBREC_2930, paej:H70737_11670, ere:EUBREC_1483, ere:EUBREC_1857, ere:EUBREC_0469, ere:EUBREC_0200